One subsystem of SRR9205791.asm1 (Gibbons-Lab/2021_microbiome_course_data), a genome-scale metabolic model of an organism or community that the file does not name: 3 reactions and 2 genes.
The model file names no subsystems; reactions are grouped by the subsystem or pathway that their identifiers have in BiGG, VMH, KEGG or MetaCyc, so a group may be only a fragment of its pathway.

- L-Aspartate + Nicotinamide adenine dinucleotide -> 2 H+ + Iminoaspartate + Nicotinamide adenine dinucleotide - reduced in the cytosol. L-aspartate oxidase (EC 1.4.1.21), encoded by k141_68_23.
- L-Aspartate + Nicotinamide adenine dinucleotide phosphate -> 2 H+ + Iminoaspartate + Nicotinamide adenine dinucleotide phosphate - reduced in the cytosol. L-aspartate oxidase (EC 1.4.1.21), encoded by k141_68_23.
- H+ + Nicotinate + 5-Phospho-alpha-D-ribose 1-diphosphate <-> Nicotinate D-ribonucleotide + Diphosphate in the cytosol. NAPRTase (rev) (EC 2.4.2.11), encoded by k141_50_21.

Subsystem: Nicotinate and nicotinamide metabolism